One subsystem of ZS_bin_21_pep (JianfengLiu1/Biohydrogen_GEMs_iMeta), a genome-scale metabolic model of an organism or community that the file does not name: 15 reactions and 13 genes.
The model file names no subsystems; reactions are grouped by the subsystem or pathway that their identifiers have in BiGG, VMH, KEGG or MetaCyc, so a group may be only a fragment of its pathway.

reaction | equation | compartment | EC | gene rule | PMID
Enolase | D-Glycerate 2-phosphate <-> H2O + Phosphoenolpyruvate | cytosol | 4.2.1.11 | ZS_bin_21_GM000716 | -
Glucose-1-phosphatase | D-Glucose 1-phosphate + H2O -> D-Glucose + Phosphate | cytosol | 3.1.3.10 | - | -
Hexokinase (D-glucose:ATP) | ATP + D-Glucose -> ADP + D-Glucose 6-phosphate + H+ | cytosol | 2.7.1.1, 2.7.1.2 | ZS_bin_21_GM000499 | -
Glucose-1-phosphate adenylyltransferase | ATP + D-Glucose 1-phosphate + H+ -> ADPglucose + Diphosphate | cytosol | 2.7.7.27 | ZS_bin_21_GM000480 or ZS_bin_21_GM000481 | -
Glucokinase/hexokinase (glc-A) | ATP + Alpha D-glucose -> ADP + Alpha-D-glucose 6 phosphate + H+ | cytosol | - | ZS_bin_21_GM000499 | -
Glucose-6-phosphateisomerase,glycosome | Alpha-D-glucose 6 phosphate <-> D-Fructose 6-phosphate | cytosol | - | - | -
Phosphofructokinase | ATP + D-Fructose 6-phosphate -> ADP + D-Fructose 1,6-bisphosphate + H+ | cytosol | 2.7.1.11 | ZS_bin_21_GM000080 or ZS_bin_21_GM000561 | -
Fructose-bisphosphatase | D-Fructose 1,6-bisphosphate + H2O -> D-Fructose 6-phosphate + Phosphate | cytosol | 3.1.3.11 | - | -
Pyruvate dehydrogenase | CoA + NAD+ + Pyruvate -> Acetyl-CoA + CO2 + NADH | cytosol | 1.2.1.51, 1.2.4.1, 1.8.1.4, 2.3.1.12 | ZS_bin_21_GM000313 or ZS_bin_21_GM000429 | -
Phosphoglycerate mutase | D-Glycerate 2-phosphate <-> 3-Phospho-D-glycerate | cytosol | 5.4.2.1, 5.4.2.11, 5.4.2.12 | ZS_bin_21_GM000425 | -
Phosphoglycerate kinase | 3-Phospho-D-glycerate + ATP <-> 3-Phospho-D-glyceroyl phosphate + ADP | cytosol | 2.7.2.3 | ZS_bin_21_GM000492 | -
Pyruvate-ferredoxin oxidoreductase | CoA + 2 Oxidized ferredoxin + Pyruvate -> Acetyl-CoA + CO2 + 2 Reduced ferredoxin + H+ | cytosol | 1.2.7.1, 1.2.7.11 | ZS_bin_21_GM000222 | -
Triose-phosphate isomerase | Dihydroxyacetone phosphate <-> Glyceraldehyde 3-phosphate | cytosol | 5.3.1.1 | ZS_bin_21_GM000492 or ZS_bin_21_GM000501 | -
1,4-alpha-glucan branching enzyme (glycogen -> bglycogen) | Glycogen C6H10O5 -> Branching glycogen | cytosol | 2.4.1.18 | ZS_bin_21_GM000223 | -
Glycogen debranching enzyme (bglycogen -> glycogen) | Branching glycogen -> Glycogen C6H10O5 | cytosol | 2.4.1.18 | - | -

Subsystem: Glycolysis / Gluconeogenesis